A KEGG organism pathway
Organism: Bacillus amyloliquefaciens LFB112 (Prokaryotes > Bacteria > Bacilli > Bacillus)
Derived from the reference map by orthology, which does not show that the pathway is active here.

## Reaction sequence 1
1) L-Aspartate => 4-Phospho-L-aspartate. ATP + L-Aspartate <=> ADP + 4-Phospho-L-aspartate (R00480, EC 2.7.2.4). Catalysed by aspartate kinase: U722_02050, U722_08780, U722_13850.
2) 4-Phospho-L-aspartate => L-Aspartate 4-semialdehyde. L-Aspartate 4-semialdehyde + Orthophosphate + NADP+ <=> 4-Phospho-L-aspartate + NADPH + H+ (R02291, EC 1.2.1.11). Catalysed by aspartate-semialdehyde dehydrogenase: U722_08775.
3) L-Aspartate 4-semialdehyde => (2S,4S)-4-Hydroxy-2,3,4,5-tetrahydrodipicolinate. L-Aspartate 4-semialdehyde + Pyruvate <=> (2S,4S)-4-Hydroxy-2,3,4,5-tetrahydrodipicolinate + H2O (R10147, EC 4.3.3.7). Catalysed by 4-hydroxy-tetrahydrodipicolinate synthase: U722_02840, U722_08785.
4) (2S,4S)-4-Hydroxy-2,3,4,5-tetrahydrodipicolinate => 2,3,4,5-Tetrahydrodipicolinate. 2,3,4,5-Tetrahydrodipicolinate + NAD+ + H2O <=> (2S,4S)-4-Hydroxy-2,3,4,5-tetrahydrodipicolinate + NADH + H+ (R04198, EC 1.17.1.8). Catalysed by 4-hydroxy-tetrahydrodipicolinate reductase: U722_11275. Alternatively: 2,3,4,5-Tetrahydrodipicolinate + NADP+ + H2O <=> (2S,4S)-4-Hydroxy-2,3,4,5-tetrahydrodipicolinate + NADPH + H+ (R04199, EC 1.17.1.8). Catalysed by 4-hydroxy-tetrahydrodipicolinate reductase: U722_11275.
5) 2,3,4,5-Tetrahydrodipicolinate => N-Acetyl-L-2-amino-6-oxopimelate. 2,3,4,5-Tetrahydrodipicolinate + Acetyl-CoA + H2O <=> N-Acetyl-L-2-amino-6-oxopimelate + CoA (R04364, EC 2.3.1.89). Catalysed by tetrahydrodipicolinate N-acetyltransferase: U722_07430.
6) N-Acetyl-L-2-amino-6-oxopimelate => N6-Acetyl-LL-2,6-diaminoheptanedioate. N6-Acetyl-LL-2,6-diaminoheptanedioate + 2-Oxoglutarate <=> N-Acetyl-L-2-amino-6-oxopimelate + L-Glutamate (R04467, EC 2.6.1.-). Catalysed by aminotransferase: U722_07335.
7) N6-Acetyl-LL-2,6-diaminoheptanedioate <=> LL-2,6-Diaminoheptanedioate. N6-Acetyl-LL-2,6-diaminoheptanedioate + H2O <=> Acetate + LL-2,6-Diaminoheptanedioate (R02733, EC 3.5.1.47). Catalysed by N-acetyldiaminopimelate deacetylase: U722_07435.
8) LL-2,6-Diaminoheptanedioate <=> meso-2,6-Diaminoheptanedioate (R02735, EC 5.1.1.7). Catalysed by diaminopimelate epimerase: U722_15780.
9) meso-2,6-Diaminoheptanedioate => L-Lysine. meso-2,6-Diaminoheptanedioate <=> L-Lysine + CO2 (R00451, EC 4.1.1.20). Catalysed by diaminopimelate decarboxylase: U722_11715.

## Reaction sequence 2 (genes listed for only part of it)
1) L-Aspartate => 4-Phospho-L-aspartate. Reaction R00480 (U722_02050, U722_08780, U722_13850), as in step 1 of reaction sequence 1.
2) 4-Phospho-L-aspartate => L-Aspartate 4-semialdehyde. Reaction R02291 (U722_08775), as in step 2 of reaction sequence 1.
3) L-Aspartate 4-semialdehyde => (2S,4S)-4-Hydroxy-2,3,4,5-tetrahydrodipicolinate. Reaction R10147 (U722_02840, U722_08785), as in step 3 of reaction sequence 1.
4) (2S,4S)-4-Hydroxy-2,3,4,5-tetrahydrodipicolinate => 2,3,4,5-Tetrahydrodipicolinate. Reaction R04198 (U722_11275), as in step 4 of reaction sequence 1. Alternatively: Reaction R04199 (U722_11275), as in step 4 of reaction sequence 1.
5) 2,3,4,5-Tetrahydrodipicolinate => N-Succinyl-2-L-amino-6-oxoheptanedioate. Reaction R04365. No gene is listed for this step.
6) N-Succinyl-2-L-amino-6-oxoheptanedioate <=> N-Succinyl-LL-2,6-diaminoheptanedioate. N-Succinyl-LL-2,6-diaminoheptanedioate + 2-Oxoglutarate <=> N-Succinyl-2-L-amino-6-oxoheptanedioate + L-Glutamate (R04475, EC 2.6.1.17). Catalysed by acetylornithine/N-succinyldiaminopimelate aminotransferase: argD (U722_05715).
7) N-Succinyl-LL-2,6-diaminoheptanedioate => LL-2,6-Diaminoheptanedioate. N-Succinyl-LL-2,6-diaminoheptanedioate + H2O <=> Succinate + LL-2,6-Diaminoheptanedioate (R02734, EC 3.5.1.18). Catalysed by succinyl-diaminopimelate desuccinylase: U722_14645.
8) LL-2,6-Diaminoheptanedioate <=> meso-2,6-Diaminoheptanedioate. Reaction R02735 (U722_15780), as in step 8 of reaction sequence 1.
9) meso-2,6-Diaminoheptanedioate => L-Lysine. Reaction R00451 (U722_11715), as in step 9 of reaction sequence 1.

## Further reactions
- 2-Oxoadipate <=> L-2-Aminoadipate. L-2-Aminoadipate + 2-Oxoglutarate <=> 2-Oxoadipate + L-Glutamate (R01939, EC 2.6.1.39). Catalysed by 2-aminoadipate transaminase: U722_16890.
- meso-2,6-Diaminoheptanedioate => UDP-N-acetylmuramoyl-L-alanyl-gamma-D-glutamyl-meso-2,6-diaminopimelate. ATP + UDP-N-acetylmuramoyl-L-alanyl-D-glutamate + meso-2,6-Diaminoheptanedioate <=> ADP + Orthophosphate + UDP-N-acetylmuramoyl-L-alanyl-gamma-D-glutamyl-meso-2,6-diaminopimelate (R02788, EC 6.3.2.13). Catalysed by UDP-N-acetylmuramoyl-L-alanyl-D-glutamate--2,6-diaminopimelate ligase: U722_07990.
- UDP-N-acetylmuramoyl-L-alanyl-gamma-D-glutamyl-meso-2,6-diaminopimelate => UDP-N-acetylmuramoyl-L-alanyl-D-glutamyl-6-carboxy-L-lysyl-D-alanyl-D-alanine. ATP + UDP-N-acetylmuramoyl-L-alanyl-gamma-D-glutamyl-meso-2,6-diaminopimelate + D-Alanyl-D-alanine <=> ADP + Orthophosphate + UDP-N-acetylmuramoyl-L-alanyl-D-glutamyl-6-carboxy-L-lysyl-D-alanyl-D-alanine (R04617, EC 6.3.2.10). Catalysed by UDP-N-acetylmuramoyl-tripeptide--D-alanyl-D-alanine ligase: U722_02475.
- L-Homoserine <=> L-Aspartate 4-semialdehyde. L-Homoserine + NAD+ <=> L-Aspartate 4-semialdehyde + NADH + H+ (R01773, EC 1.1.1.3). Catalysed by homoserine dehydrogenase: U722_15825.
- L-Homoserine <=> L-Aspartate 4-semialdehyde. L-Homoserine + NADP+ <=> L-Aspartate 4-semialdehyde + NADPH + H+ (R01775, EC 1.1.1.3). Catalysed by homoserine dehydrogenase: U722_15825.

## Compounds on the reference map, across all species
Acetyl-CoA; 2-Oxoglutarate; L-Lysine; L-Aspartate; L-Homoserine; 2-Oxoadipate; L-Aspartate 4-semialdehyde; N6-(L-1,3-Dicarboxypropyl)-L-lysine; LL-2,6-Diaminoheptanedioate; meso-2,6-Diaminoheptanedioate; L-2-Aminoadipate; (R)-2-Hydroxybutane-1,2,4-tricarboxylate; 4-Phospho-L-aspartate; L-2-Amino-6-oxoheptanedioate; 2,3,4,5-Tetrahydrodipicolinate; (Z)-But-1-ene-1,2,4-tricarboxylate; L-2-Aminoadipate 6-semialdehyde; N6-Acetyl-LL-2,6-diaminoheptanedioate; N-Succinyl-LL-2,6-diaminoheptanedioate; N-Succinyl-2-L-amino-6-oxoheptanedioate; UDP-N-acetylmuramoyl-L-alanyl-gamma-D-glutamyl-meso-2,6-diaminopimelate; UDP-N-acetylmuramoyl-L-alanyl-D-glutamyl-6-carboxy-L-lysyl-D-alanyl-D-alanine; alpha-Aminoadipoyl-S-acyl enzyme; N-Acetyl-L-2-amino-6-oxopimelate; L-2-Aminoadipate adenylate; Homoisocitrate; L-Pyrrolysine; LysW-gamma-L-alpha-aminoadipate; LysW-gamma-L-alpha-aminoadipyl 6-phosphate; LysW-gamma-L-alpha-aminoadipate 6-semialdehyde; LysW-gamma-L-lysine; (2S,4S)-4-Hydroxy-2,3,4,5-tetrahydrodipicolinate; (2R,3R)-3-Methylornithine; (2R,3R)-3-Methylornithinyl-N6-lysine; (2R,3R)-3-Methylglutamyl-5-semialdehyde-N6-lysine

Name of this pathway: Lysine biosynthesis - Bacillus amyloliquefaciens LFB112
KEGG pathway bamf00300
Class: Metabolism > Amino acid metabolism

## Modules complete in this genome
- Lysine biosynthesis, acetyl-DAP pathway, aspartate => lysine (M00525)

## Related pathways
- Glycolysis / Gluconeogenesis; Citrate cycle (TCA cycle); Alanine, aspartate and glutamate metabolism; Glycine, serine and threonine metabolism; Lysine degradation; Peptidoglycan biosynthesis; Pyruvate metabolism
